Carbon fixation in photosynthetic organisms in Pseudomonas mendocina (strain ymp)
Subsystem of Path2Models BMID000000140795, a genome-scale metabolic model of Pseudomonas mendocina (strain ymp). It holds 20 reactions and 34 genes.
The model assigns no subsystems; reactions are grouped by the KEGG pathway of their KEGG reaction, so a group may be only a fragment of its pathway. Arrows are two-way because the pipeline did not curate directions.

- D-fructofuranose 1,6-bisphosphate(4-) <=> D-glyceraldehyde 3-phosphate + glycerone phosphate in the intracellular. D-fructose-1,6-bisphosphate D-glyceraldehyde-3-phosphate-lyase (glycerone-phosphate-forming) (EC 4.1.2.13), encoded by Pmen_0462 or MetaCyc_GHR6_462_MONOMER or MetaCyc_GHR6_3190_MONOMER.
- H(+) + NADH(2-) + 3-phosphonato-D-glyceroyl phosphate(4-) <=> D-glyceraldehyde 3-phosphate + NAD(+) + phosphate in the intracellular. D-glyceraldehyde-3-phosphate:NAD+ oxidoreductase (phosphorylating) (EC 1.2.1.12, 1.2.1.13, 1.2.1.59), encoded by Pmen_1311 or Pmen_1451 or Pmen_1522 or Pmen_1594 or MetaCyc_GHR6_459_MONOMER or MetaCyc_GHR6_1328_MONOMER or MetaCyc_GHR6_1471_MONOMER or MetaCyc_GHR6_1542_MONOMER or MetaCyc_GHR6_1614_MONOMER.
- glycerone phosphate <=> D-glyceraldehyde 3-phosphate in the intracellular. D-glyceraldehyde-3-phosphate aldose-ketose-isomerase (EC 5.3.1.1), encoded by Pmen_3612 or MetaCyc_GHR6_3675_MONOMER.
- sedoheptulose 7-phosphate(2-) + D-glyceraldehyde 3-phosphate <=> D-xylulose 5-phosphate(2-) + D-ribose 5-phosphate in the intracellular. Sedoheptulose-7-phosphate:D-glyceraldehyde-3-phosphate glycolaldehyde transferase (EC 2.2.1.1), encoded by Pmen_0458 or MetaCyc_GHR6_458_MONOMER.
- D-ribulose 5-phosphate(2-) <=> D-ribose 5-phosphate in the intracellular. D-ribose-5-phosphate aldose-ketose-isomerase (EC 5.3.1.20, 5.3.1.6), encoded by Pmen_4223 or MetaCyc_GHR6_4296_MONOMER.
- D-xylulose 5-phosphate(2-) <=> D-ribulose 5-phosphate(2-) in the intracellular. D-Ribulose-5-phosphate 3-epimerase (EC 5.1.3.1), encoded by Pmen_3999 or MetaCyc_GHR6_4071_MONOMER.
- D-xylulose 5-phosphate(2-) + D-erythrose 4-phosphate(2-) <=> D-glyceraldehyde 3-phosphate + beta-D-fructofuranose 6-phosphate(2-) in the intracellular. D-Fructose 6-phosphate:D-glyceraldehyde-3-phosphate glycolaldehyde transferase (EC 2.2.1.1), encoded by Pmen_0458 or MetaCyc_GHR6_458_MONOMER.
- H(+) + 3-phosphonato-D-glyceroyl phosphate(4-) + NADPH <=> NADP(+) + D-glyceraldehyde 3-phosphate + phosphate in the intracellular. D-glyceraldehyde-3-phosphate:NADP+ oxidoreductase (phosphorylating) (EC 1.2.1.13, 1.2.1.59), encoded by Pmen_1311 or Pmen_1451 or Pmen_1522 or Pmen_1594.
- H2O + acetyl phosphate(2-) + D-glyceraldehyde 3-phosphate <=> D-xylulose 5-phosphate(2-) + phosphate in the intracellular. D-Xylulose 5-phosphate D-glyceraldehyde-3-phosphate-lyase (adding phosphate; acetyl-phosphate-forming) (EC 4.1.2.22, 4.1.2.9), encoded by MetaCyc_GHR6_1302_MONOMER.
- CO(2) + pyruvate + NADPH <=> NADP(+) + (S)-malate in the intracellular. (S)-Malate:NADP+ oxidoreductase(oxaloacetate-decarboxylating) (EC 1.1.1.38, 1.1.1.39, 1.1.1.40, 4.1.1.3), encoded by Pmen_0540 or MetaCyc_GHR6_540_MONOMER.
- NAD(+) + (S)-malate <=> NADH(2-) + CO(2) + pyruvate in the intracellular. (S)-malate:NAD+ oxidoreductase (decarboxylating) (EC 1.1.1.38, 1.1.1.39, 1.1.1.40, 4.1.1.3), encoded by Pmen_0540 or MetaCyc_GHR6_540_MONOMER.
- CO(2) + ADP + phosphoenolpyruvate <=> ATP + oxaloacetate in the intracellular. ATP:oxaloacetate carboxy-lyase (transphosphorylating;phosphoenolpyruvate-forming) (EC 4.1.1.49), encoded by Pmen_0368 or Pmen_3360 or MetaCyc_GHR6_368_MONOMER.
- H(+) + oxaloacetate + phosphate <=> CO(2) + H2O + phosphoenolpyruvate in the intracellular. phosphate:oxaloacetate carboxy-lyase (adding phosphate;phosphoenolpyruvate-forming) (EC 4.1.1.31), encoded by Pmen_3360 or Pmen_0368.
- oxaloacetate + L-glutamate <=> 2-oxoglutarate + L-aspartate(1-) in the intracellular. L-Aspartate:2-oxoglutarate aminotransferase (EC 2.6.1.1), encoded by Pmen_2522 or MetaCyc_GHR6_2566_MONOMER or MetaCyc_GHR6_2627_MONOMER.
- pyruvate + L-glutamate <=> 2-oxoglutarate + L-alanine zwitterion in the intracellular. L-Alanine:2-oxoglutarate aminotransferase (EC 2.6.1.2), encoded by Pmen_2522 or Pmen_0473.
- H(+) + NADH(2-) + oxaloacetate <=> NAD(+) + (S)-malate in the intracellular. (S)-malate:NAD+ oxidoreductase (EC 1.1.1.299, 1.1.1.37, 1.1.1.38), no gene assigned.
- H2O + D-fructofuranose 1,6-bisphosphate(4-) <=> beta-D-fructofuranose 6-phosphate(2-) + phosphate in the intracellular. D-Fructose-1,6-bisphosphate 1-phosphohydrolase (EC 3.1.3.11), encoded by Pmen_0508 or MetaCyc_GHR6_508_MONOMER.
- H2O + D-erythrose 4-phosphate(2-) + acetyl phosphate(2-) <=> beta-D-fructofuranose 6-phosphate(2-) + phosphate in the intracellular. D-fructose-6-phosphate D-erythrose-4-phosphate-lyase (adding phosphate; acetyl-phosphate-forming) (EC 4.1.2.22, 4.1.2.9), encoded by MetaCyc_GHR6_1302_MONOMER.
- D-erythrose 4-phosphate(2-) + glycerone phosphate <=> sedoheptulose 1,7-bisphosphate(4-) in the intracellular. Sedoheptulose 1,7-bisphosphate D-glyceraldehyde-3-phosphate-lyase (EC 4.1.2.-, 4.1.2.13), encoded by Pmen_0462.
- 3-phosphonato-D-glyceroyl phosphate(4-) + ADP <=> 3-phospho-D-glycerate + ATP in the intracellular. ATP:3-phospho-D-glycerate 1-phosphotransferase (EC 2.7.2.3), encoded by Pmen_0460 or MetaCyc_GHR6_460_MONOMER.